One subsystem of model1 (rafaefarrukh/BSc_Thesis), a genome-scale metabolic model of an organism or community that the file does not name: 20 reactions and 24 genes.
The model file names no subsystems; reactions are grouped by the subsystem or pathway that their identifiers have in BiGG, VMH, KEGG or MetaCyc, so a group may be only a fragment of its pathway.

1. Aldehyde dehydrogenase  indole 3 acetaldehyde  NADP, EC 1.2.1.5
   H2O + Indole 3 acetaldehyde + Nicotinamide adenine dinucleotide phosphate => 2 H+ + Indole 3 acetate + Nicotinamide adenine dinucleotide phosphate - reduced  (cytosol)
   Genes: MPDKNC_03432

2. 3-deoxy-D-arabino-heptulosonate 7-phosphate synthetase, EC 2.5.1.54
   D-Erythrose 4-phosphate + H2O + Phosphoenolpyruvate => 2-Dehydro-3-deoxy-D-arabino-heptonate 7-phosphate + Phosphate  (cytosol)
   Genes: MPDKNC_03270

3. 3-dehydroquinate synthase, EC 4.2.3.4
   2-Dehydro-3-deoxy-D-arabino-heptonate 7-phosphate => 3-Dehydroquinate + Phosphate  (cytosol)
   Genes: MPDKNC_02710

4. 3-dehydroquinate dehydratase, irreversible, EC 4.2.1.10
   3-Dehydroquinate => 3-Dehydroshikimate + H2O  (cytosol)
   Genes: MPDKNC_01712 or MPDKNC_02866

5. Shikimate dehydrogenase, EC 1.1.1.25, 1.1.1.282
   3-Dehydroshikimate + H+ + Nicotinamide adenine dinucleotide phosphate - reduced <=> Nicotinamide adenine dinucleotide phosphate + Shikimate  (cytosol)
   Genes: MPDKNC_03012

6. Shikimate kinase, EC 2.7.1.71
   ATP + Shikimate => ADP + H+ + Shikimate 5-phosphate  (cytosol)
   Genes: MPDKNC_02882

7. 3-phosphoshikimate 1-carboxyvinyltransferase, EC 2.5.1.19
   Phosphoenolpyruvate + Shikimate 5-phosphate <=> 5-O-(1-Carboxyvinyl)-3-phosphoshikimate + Phosphate  (cytosol)
   Genes: MPDKNC_02706

8. Chorismate synthase, EC 4.2.3.5
   5-O-(1-Carboxyvinyl)-3-phosphoshikimate => Chorismate + Phosphate  (cytosol)
   Genes: MPDKNC_02711

9. Anthranilate synthase, EC 4.1.3.27
   Chorismate + L-Glutamine => Anthranilate + L-Glutamate + H+ + Pyruvate  (cytosol)
   Genes: MPDKNC_00103 or MPDKNC_02552 or MPDKNC_02553 or (MPDKNC_02552 and MPDKNC_02553)

10. Anthranilate phosphoribosyltransferase, EC 2.4.2.18
   Anthranilate + 5-Phospho-alpha-D-ribose 1-diphosphate => Diphosphate + N-(5-Phospho-D-ribosyl)anthranilate  (cytosol)
   Genes: MPDKNC_02551

11. Phosphoribosylanthranilate isomerase (irreversible), EC 5.3.1.24
   N-(5-Phospho-D-ribosyl)anthranilate => 1-(2-Carboxyphenylamino)-1-deoxy-D-ribulose 5-phosphate  (cytosol)
   Genes: MPDKNC_02549

12. Indole-3-glycerol-phosphate synthase, EC 4.1.1.48
   1-(2-Carboxyphenylamino)-1-deoxy-D-ribulose 5-phosphate + H+ => C'-(3-Indolyl)-glycerol 3-phosphate + CO2 + H2O  (cytosol)
   Genes: MPDKNC_02550

13. Tryptophan synthase (indoleglycerol phosphate), EC 4.2.1.20
   C'-(3-Indolyl)-glycerol 3-phosphate + L-Serine => Glyceraldehyde 3-phosphate + H2O + L-Tryptophan  (cytosol)
   Genes: MPDKNC_02547 or MPDKNC_02548 or (MPDKNC_02547 and MPDKNC_02548)

14. Tryptophan synthase (indoleglycerol phosphate), EC 4.1.2.8, 4.2.1.20
   C'-(3-Indolyl)-glycerol 3-phosphate => Glyceraldehyde 3-phosphate + Indole  (cytosol)
   Genes: MPDKNC_02547 or (MPDKNC_02547 and MPDKNC_02548)

15. Tryptophan synthase (indole), EC 4.2.1.122, 4.2.1.20
   Indole + L-Serine => H2O + L-Tryptophan  (cytosol)
   Genes: MPDKNC_02547 or (MPDKNC_02548 and MPDKNC_02547)

16. Phenylalanine transaminase, EC 2.6.1.1, 2.6.1.5, 2.6.1.57, 2.6.1.9
   2-Oxoglutarate + L-Phenylalanine <=> L-Glutamate + Phenylpyruvate  (cytosol)
   Genes: MPDKNC_00546 or MPDKNC_02708 or MPDKNC_03735

17. Tyrosine transaminase, EC 2.6.1.1, 2.6.1.5, 2.6.1.57, 2.6.1.9
   2-Oxoglutarate + L-Tyrosine <=> 3-(4-Hydroxyphenyl)pyruvate + L-Glutamate  (cytosol)
   Genes: MPDKNC_00546 or MPDKNC_02708 or MPDKNC_03735

18. Chorismate mutase, EC 5.4.99.5
   Chorismate => Prephenate  (cytosol)
   Genes: MPDKNC_02709 or MPDKNC_03095 or MPDKNC_03270

19. Prephenate dehydrogenase, EC 1.3.1.12
   Nicotinamide adenine dinucleotide + Prephenate => 3-(4-Hydroxyphenyl)pyruvate + CO2 + Nicotinamide adenine dinucleotide - reduced  (cytosol)
   Genes: MPDKNC_02707

20. Prephenate dehydratase, EC 4.2.1.51, 4.2.1.91
   H+ + Prephenate => CO2 + H2O + Phenylpyruvate  (cytosol)
   Genes: MPDKNC_03094

Subsystem: Tyrosine, Tryptophan, and Phenylalanine Metabolism